454154.0 (lanl/friendlyNets): ubiquinol-8 biosynthesis (eukaryotic)
Organism: Paraprevotella clara
3 reactions.
The model file names no subsystems; reactions are grouped by the subsystem or pathway that their identifiers have in BiGG, VMH, KEGG or MetaCyc, so a group may be only a fragment of its pathway.

- NADPH + O2 + H+ + 3-Octaprenyl-4-hydroxybenzoate → 3,4-dihydroxy-5-all-trans-octaprenylbenzoate + H2O + NADP in the cytosol. RXN-9277 (EC 1.14.13.-), no gene assigned.
- S-Adenosyl-L-methionine + 3,4-dihydroxy-5-all-trans-octaprenylbenzoate → S-Adenosyl-homocysteine + H+ + 3-(3,7,11,15,19,23-octamethyltetracosa-2,6,10,14,18,22-hexaenyl) -4-hydroxy-5-methoxy-benzoic acid in the cytosol. 3-octaprenyl-4,5-dihydroxybenzoate methyltransferase (EC 2.1.1.114), no gene assigned.
- 3-(3,7,11,15,19,23-octamethyltetracosa-2,6,10,14,18,22-hexaenyl) -4-hydroxy-5-methoxy-benzoic acid + H+ → CO2 + 2-Octaprenyl-6-methoxyphenol in the cytosol. RXN-9283 (EC 4.1.1.-), no gene assigned.